A KEGG organism pathway
Organism: Sagittula sp. P11 (Prokaryotes > Bacteria > Alphaproteobacteria > Sagittula)
Derived from the reference map by orthology, which does not show that the pathway is active here.

Reactions:
* 3-Hydroxy-3-(4-methylpent-3-en-1-yl)glutaryl-CoA => 7-Methyl-3-oxo-6-octenoyl-CoA. 3-Hydroxy-3-(4-methylpent-3-en-1-yl)glutaryl-CoA <=> 7-Methyl-3-oxo-6-octenoyl-CoA + Acetate (R08090, EC 4.1.3.4). Catalysed by hydroxymethylglutaryl-CoA lyase: CDO87_18820, CDO87_23420, CDO87_24200.
* (2E)-5-Methylhexa-2,4-dienoyl-CoA => 3-Hydroxy-5-methylhex-4-enoyl-CoA. (2E)-5-Methylhexa-2,4-dienoyl-CoA + H2O <=> 3-Hydroxy-5-methylhex-4-enoyl-CoA (R08093, EC 4.2.1.17). Catalysed by 3-hydroxyacyl-CoA dehydrogenase / enoyl-CoA hydratase / 3-hydroxybutyryl-CoA epimerase: CDO87_14785, CDO87_06135, CDO87_03045.
* 3-Hydroxy-5-methylhex-4-enoyl-CoA => 5-Methyl-3-oxo-4-hexenoyl-CoA. 3-Hydroxy-5-methylhex-4-enoyl-CoA + NAD+ <=> 5-Methyl-3-oxo-4-hexenoyl-CoA + NADH + H+ (R08094, EC 1.1.1.35). Catalysed by 3-hydroxyacyl-CoA dehydrogenase / enoyl-CoA hydratase / 3-hydroxybutyryl-CoA epimerase: CDO87_14785, CDO87_06135, CDO87_03045.
* cis-2-Methyl-5-isopropylhexa-2,5-dienoyl-CoA => 3-Hydroxy-2,6-dimethyl-5-methylene-heptanoyl-CoA. cis-2-Methyl-5-isopropylhexa-2,5-dienoyl-CoA + H2O <=> 3-Hydroxy-2,6-dimethyl-5-methylene-heptanoyl-CoA (R06411, EC 4.2.1.17). Catalysed by 3-hydroxyacyl-CoA dehydrogenase / enoyl-CoA hydratase / 3-hydroxybutyryl-CoA epimerase: CDO87_14785, CDO87_06135, CDO87_03045.
* trans-2-Methyl-5-isopropylhexa-2,5-dienoyl-CoA => 3-Hydroxy-2,6-dimethyl-5-methylene-heptanoyl-CoA. trans-2-Methyl-5-isopropylhexa-2,5-dienoyl-CoA + H2O <=> 3-Hydroxy-2,6-dimethyl-5-methylene-heptanoyl-CoA (R06412, EC 4.2.1.17). Catalysed by 3-hydroxyacyl-CoA dehydrogenase / enoyl-CoA hydratase / 3-hydroxybutyryl-CoA epimerase: CDO87_14785, CDO87_06135, CDO87_03045.

The pathway described above: Pinene, camphor and geraniol degradation - Sagittula sp. P11
KEGG pathway sagu00907
Class: Metabolism > Metabolism of terpenoids and polyketides
